# Metabolic pathways - Curtobacterium flaccumfaciens pv. flaccumfaciens P990 (part 5 of 6)
KEGG pathway cqf01100
Organism: Curtobacterium flaccumfaciens pv. flaccumfaciens P990 (Prokaryotes > Bacteria > Actinomycetota > Curtobacterium)
Derived from the reference map by orthology, which does not show that the pathway is active here.

Further reactions:
Xanthine <=> Xanthosine 5'-phosphate. Xanthosine 5'-phosphate + Diphosphate <=> Xanthine + 5-Phospho-alpha-D-ribose 1-diphosphate (R02142, EC 2.4.2.8). Catalysed by hypoxanthine phosphoribosyltransferase: hpt.
Xanthosine 5'-phosphate <=> Xanthosine. Xanthosine 5'-phosphate + H2O <=> Xanthosine + Orthophosphate (R02719, EC 3.1.3.5). Catalysed by 5'-nucleotidase: GBG65_02730; 5'-nucleotidase: GBG65_09730.
Xanthosine <=> Xanthine. Xanthosine + Orthophosphate <=> Xanthine + alpha-D-Ribose 1-phosphate (R02297, EC 2.4.2.1). Catalysed by purine-nucleoside phosphorylase: GBG65_00600.
dGTP <=> dGMP. dGTP + H2O <=> dGMP + Diphosphate (R01855, EC 3.6.1.-). Catalysed by XTP/dITP diphosphohydrolase: rdgB (GBG65_11790).
dGTP <=> Deoxyguanosine. dGTP + H2O <=> Deoxyguanosine + Triphosphate (R01856, EC 3.1.5.1). Catalysed by dGTPase: GBG65_17260.
Deoxyguanosine <=> dGMP. dGMP + H2O <=> Deoxyguanosine + Orthophosphate (R01968, EC 3.1.3.5). Catalysed by 5'-nucleotidase: GBG65_02730; 5'-nucleotidase: GBG65_09730.
Deoxyguanosine <=> Guanine. Deoxyguanosine + Orthophosphate <=> Guanine + 2-Deoxy-D-ribose 1-phosphate (R01969, EC 2.4.2.1). Catalysed by purine-nucleoside phosphorylase: GBG65_00600.
Dihydrofolate <=> Folate. Dihydrofolate + NAD+ <=> Folate + NADH + H+ (R02235, EC 1.5.1.3). Catalysed by dihydrofolate reductase: GBG65_12815.
Folate <=> Tetrahydrofolate. Tetrahydrofolate + 2 NAD+ <=> Folate + 2 NADH + 2 H+ (R00937, EC 1.5.1.3). Catalysed by dihydrofolate reductase: GBG65_12815.
Tetrahydrofolate <=> 10-Formyltetrahydrofolate. 10-Formyltetrahydrofolate + H2O <=> Formate + Tetrahydrofolate (R00944, EC 3.5.1.10). Catalysed by formyltetrahydrofolate deformylase: purU (GBG65_04825).
Folinic acid <=> 5,10-Methenyltetrahydrofolate. ATP + Folinic acid + H+ <=> ADP + Orthophosphate + 5,10-Methenyltetrahydrofolate (R02301, EC 6.3.3.2). Catalysed by 5-formyltetrahydrofolate cyclo-ligase: GBG65_04250.
Tetrahydrofolate <=> 10-Formyltetrahydrofolate. L-Methionyl-tRNA + 10-Formyltetrahydrofolate <=> Tetrahydrofolate + N-Formylmethionyl-tRNA (R03940, EC 2.1.2.9). Catalysed by methionyl-tRNA formyltransferase: fmt (GBG65_14885).
Tetrahydrofolate <=> 5,10-Methenyltetrahydrofolate. 5'-Phosphoribosylglycinamide + 5,10-Methenyltetrahydrofolate + H2O <=> 5'-Phosphoribosyl-N-formylglycinamide + Tetrahydrofolate (R04326, EC 2.1.2.2). Catalysed by phosphoribosylglycinamide formyltransferase 1: GBG65_05015.
Folate <=> Tetrahydrofolate. Tetrahydrofolate + 2 NADP+ <=> Folate + 2 NADPH + 2 H+ (R00940, EC 1.5.1.3). Catalysed by dihydrofolate reductase: GBG65_12815.
Dihydrofolate <=> Folate. Dihydrofolate + NADP+ <=> Folate + NADPH + H+ (R02236, EC 1.5.1.3). Catalysed by dihydrofolate reductase: GBG65_12815.
L-Methionine <=> Methanethiol. O-Acetyl-L-homoserine + Methanethiol <=> L-Methionine + Acetate (R00651, EC 2.5.1.49). Catalysed by O-acetylhomoserine (thiol)-lyase: GBG65_03040, GBG65_14130, GBG65_14265.
Thiosulfate <=> Sulfite. Thiosulfate + Cyanide ion <=> Sulfite + Thiocyanate (R01931, EC 2.8.1.1). Catalysed by thiosulfate/3-mercaptopyruvate sulfurtransferase: GBG65_03110, GBG65_16335.
Adenylyl sulfate <=> P1,P4-Bis(5'-adenosyl)tetraphosphate. Adenylyl sulfate + ATP <=> Sulfate + P1,P4-Bis(5'-adenosyl)tetraphosphate (R01618, EC 2.7.7.53). Catalysed by ATP adenylyltransferase: GBG65_15660.
Adenosine <=> Adenine. Adenosine + Orthophosphate <=> Adenine + alpha-D-Ribose 1-phosphate (R01561, EC 2.4.2.1). Catalysed by purine-nucleoside phosphorylase: GBG65_00600.
AMP <=> Adenine. AMP + Diphosphate <=> Adenine + 5-Phospho-alpha-D-ribose 1-diphosphate (R00190, EC 2.4.2.7). Catalysed by adenine phosphoribosyltransferase: GBG65_15670.
P1,P4-Bis(5'-adenosyl)tetraphosphate <=> ADP. ADP + ATP <=> Orthophosphate + P1,P4-Bis(5'-adenosyl)tetraphosphate (R00126, EC 2.7.7.53). Catalysed by ATP adenylyltransferase: GBG65_15660.
3',5'-Cyclic AMP <=> AMP. 3',5'-Cyclic AMP + H2O <=> AMP (R00191, EC 3.1.4.53). Catalysed by 3',5'-cyclic-AMP phosphodiesterase: GBG65_02100, GBG65_15560.
dATP <=> dADP. dATP + Pyruvate <=> dADP + Phosphoenolpyruvate (R01138, EC 2.7.1.40). Catalysed by pyruvate kinase: pyk.
dADP <=> dAMP. ATP + dAMP <=> ADP + dADP (R01547, EC 2.7.4.3). Catalysed by adenylate kinase: GBG65_05440.
dAMP <=> Deoxyadenosine. dAMP + H2O <=> Deoxyadenosine + Orthophosphate (R02088, EC 3.1.3.5). Catalysed by 5'-nucleotidase: GBG65_02730; 5'-nucleotidase: GBG65_09730.
Deoxyadenosine <=> Deoxyinosine. Deoxyadenosine + H2O <=> Deoxyinosine + Ammonia (R02556, EC 3.5.4.4). Catalysed by adenosine deaminase: GBG65_00615.
Deoxyadenosine <=> Adenine. Deoxyadenosine + Orthophosphate <=> Adenine + 2-Deoxy-D-ribose 1-phosphate (R02557, EC 2.4.2.1). Catalysed by purine-nucleoside phosphorylase: GBG65_00600.
Dimethyl sulfone <=> Methanesulfonic acid. Dimethyl sulfone + 2 Reduced FMN + 2 Oxygen <=> Methanesulfonic acid + Formaldehyde + 2 FMN + 2 H2O (R10203, EC 1.14.14.35). Catalysed by dimethylsulfone monooxygenase: GBG65_03045.
Methanesulfonic acid <=> Sulfite. Methanesulfonic acid + Reduced FMN + Oxygen <=> FMN + Sulfite + H2O + Formaldehyde (R10206, EC 1.14.14.34, 1.14.14.5). Catalysed by FMN reductase: GBG65_01600, GBG65_12755.
1-(5'-Phosphoribosyl)-5-amino-4-imidazolecarboxamide <=> 5-Amino-4-imidazolecarboxyamide. 1-(5'-Phosphoribosyl)-5-amino-4-imidazolecarboxamide + Diphosphate <=> 5-Amino-4-imidazolecarboxyamide + 5-Phospho-alpha-D-ribose 1-diphosphate (R04378, EC 2.4.2.7). Catalysed by adenine phosphoribosyltransferase: GBG65_15670.
Inosine <=> Hypoxanthine. Inosine + H2O <=> Hypoxanthine + D-Ribose (R01770, EC 3.2.2.2). Catalysed by inosine/uridine nucleosidase: GBG65_08660.
Hypoxanthine <=> Deoxyinosine. Deoxyinosine + Orthophosphate <=> Hypoxanthine + 2-Deoxy-D-ribose 1-phosphate (R02748, EC 2.4.2.1). Catalysed by purine-nucleoside phosphorylase: GBG65_00600.
IMP <=> Hypoxanthine. IMP + Diphosphate <=> Hypoxanthine + 5-Phospho-alpha-D-ribose 1-diphosphate (R01132, EC 2.4.2.8). Catalysed by hypoxanthine phosphoribosyltransferase: hpt.
IMP <=> GMP. IMP + Ammonia + NADP+ <=> GMP + NADPH + H+ (R01134, EC 1.7.1.7). Catalysed by GMP reductase: GBG65_14195.
Dimethylallyl diphosphate <=> tRNA containing 6-isopentenyladenosine. Dimethylallyl diphosphate + tRNA adenine <=> Diphosphate + tRNA containing 6-isopentenyladenosine (R01122, EC 2.5.1.75). Catalysed by tRNA dimethylallyltransferase: miaA (GBG65_12870).
3-Methyl-2-oxobutanoic acid <=> [Dihydrolipoyllysine-residue (2-methylpropanoyl)transferase] S-(2-methylpropanoyl)dihydrolipoyllysine. 3-Methyl-2-oxobutanoic acid + Enzyme N6-(lipoyl)lysine <=> [Dihydrolipoyllysine-residue (2-methylpropanoyl)transferase] S-(2-methylpropanoyl)dihydrolipoyllysine + CO2 (R01701, EC 1.2.4.4). Catalysed by 2-oxoisovalerate dehydrogenase E1 component subunit alpha: GBG65_08905; 2-oxoisovalerate dehydrogenase E1 component subunit beta: GBG65_08910.
2-Oxobutanoate <=> 2-(alpha-Hydroxypropyl)thiamine diphosphate. 2-Oxobutanoate + Thiamin diphosphate <=> 2-(alpha-Hydroxypropyl)thiamine diphosphate + CO2 (R10996, EC 1.2.4.4). Catalysed by 2-oxoisovalerate dehydrogenase E1 component subunit alpha: GBG65_08905; 2-oxoisovalerate dehydrogenase E1 component subunit beta: GBG65_08910.
2-(alpha-Hydroxypropyl)thiamine diphosphate <=> Enzyme N6-(S-propyldihydrolipoyl)lysine. 2-(alpha-Hydroxypropyl)thiamine diphosphate + Enzyme N6-(lipoyl)lysine <=> Enzyme N6-(S-propyldihydrolipoyl)lysine + Thiamin diphosphate (R10997, EC 1.2.4.4). Catalysed by 2-oxoisovalerate dehydrogenase E1 component subunit alpha: GBG65_08905; 2-oxoisovalerate dehydrogenase E1 component subunit beta: GBG65_08910.
(S)-3-Methyl-2-oxopentanoic acid <=> [Dihydrolipoyllysine-residue (2-methylpropanoyl)transferase] S-(2-methylbutanoyl)dihydrolipoyllysine. (S)-3-Methyl-2-oxopentanoic acid + Enzyme N6-(lipoyl)lysine <=> [Dihydrolipoyllysine-residue (2-methylpropanoyl)transferase] S-(2-methylbutanoyl)dihydrolipoyllysine + CO2 (R04225, EC 1.2.4.4). Catalysed by 2-oxoisovalerate dehydrogenase E1 component subunit alpha: GBG65_08905; 2-oxoisovalerate dehydrogenase E1 component subunit beta: GBG65_08910.
(S)-2-Methylbutanoyl-CoA <=> [Dihydrolipoyllysine-residue (2-methylpropanoyl)transferase] S-(2-methylbutanoyl)dihydrolipoyllysine. (S)-2-Methylbutanoyl-CoA + Enzyme N6-(dihydrolipoyl)lysine <=> CoA + [Dihydrolipoyllysine-residue (2-methylpropanoyl)transferase] S-(2-methylbutanoyl)dihydrolipoyllysine (R03174, EC 2.3.1.168). Catalysed by 2-oxoisovalerate dehydrogenase E2 component (dihydrolipoyl transacylase): GBG65_08915.
alpha-D-Glucose <=> D-Fructose (R00878, EC 5.3.1.5). Catalysed by xylose isomerase: GBG65_10865.
D-Fructose 1-phosphate <=> Glycerone phosphate. D-Fructose 1-phosphate <=> Glycerone phosphate + D-Glyceraldehyde (R02568, EC 4.1.2.13). Catalysed by fructose-bisphosphate aldolase, class II: GBG65_06125, fbaA.
D-Fructose 1-phosphate <=> D-Fructose 1,6-bisphosphate. ATP + D-Fructose 1-phosphate <=> ADP + D-Fructose 1,6-bisphosphate (R13203, EC 2.7.1.56). Catalysed by 1-phosphofructokinase: GBG65_09535.
D-Fructose <=> D-Fructose 1-phosphate. Protein N(pi)-phospho-L-histidine + D-Fructose <=> Protein histidine + D-Fructose 1-phosphate (R03232, EC 2.7.1.202). Catalysed by fructose PTS system EIIBC or EIIC component: GBG65_09540.
alpha-D-Glucose <=> beta-D-Glucose (R01602, EC 5.1.3.3). Catalysed by aldose 1-epimerase: GBG65_04760, GBG65_12580.
beta-D-Glucose <=> beta-D-Glucose 6-phosphate. ATP + beta-D-Glucose <=> ADP + beta-D-Glucose 6-phosphate (R01600, EC 2.7.1.2). Catalysed by glucokinase: GBG65_15590; glucokinase: GBG65_06110, GBG65_08125, GBG65_17685.
beta-D-Glucose <=> beta-D-Glucose 6-phosphate. Polyphosphate + beta-D-Glucose <=> Polyphosphate + beta-D-Glucose 6-phosphate (R02187, EC 2.7.1.63). Catalysed by polyphosphate glucokinase: GBG65_16575.
alpha-D-Glucose 6-phosphate <=> alpha-D-Glucose. Protein N(pi)-phospho-L-histidine + D-Glucose <=> Protein histidine + alpha-D-Glucose 6-phosphate (R02738, EC 2.7.1.199). Catalysed by sugar PTS system EIIA component: GBG65_08930.
CTP <=> CMP. CTP + H2O <=> CMP + Diphosphate (R00515, EC 3.6.1.-). Catalysed by nucleoside triphosphate pyrophosphatase: GBG65_00580.
CMP <=> Cytidine. CMP + H2O <=> Cytidine + Orthophosphate (R00511, EC 3.1.3.5). Catalysed by 5'-nucleotidase: GBG65_02730; 5'-nucleotidase: GBG65_09730.
Cytidine <=> Uridine. Cytidine + H2O <=> Uridine + Ammonia (R01878, EC 3.5.4.5). Catalysed by cytidine deaminase: GBG65_00625.
Uridine <=> Uracil. Uridine + H2O <=> Uracil + D-Ribose (R01080, EC 3.2.2.3). Catalysed by inosine/uridine nucleosidase: GBG65_08660.
Uracil <=> Cytosine. Cytosine + H2O <=> Uracil + Ammonia (R00974, EC 3.5.4.1). Catalysed by cytosine/creatinine deaminase: GBG65_15310.
CDP <=> CMP. ATP + CMP <=> ADP + CDP (R00512, EC 2.7.4.25). Catalysed by CMP/dCMP kinase: cmk (GBG65_12960).
dCTP <=> dUTP. dCTP + H2O <=> dUTP + Ammonia (R02325, EC 3.5.4.13). Catalysed by dCTP deaminase: GBG65_09110.
dUDP <=> dUMP. ATP + dUMP <=> ADP + dUDP (R02098, EC 2.7.4.9). Catalysed by dTMP kinase: GBG65_00835.
Cadaverine <=> 5-Aminopentanal. Cadaverine + H2O + Oxygen <=> 5-Aminopentanal + Ammonia + Hydrogen peroxide (R06740, EC 1.4.3.21). Catalysed by primary-amine oxidase: GBG65_07125.
L-Serine <=> Dehydroalanine. L-Serine <=> Dehydroalanine + H2O (R00590, EC 4.3.1.17). Catalysed by L-serine dehydratase: GBG65_06130.
L-Serine <=> L-Cysteine. L-Serine + Hydrogen sulfide <=> L-Cysteine + H2O (R00891, EC 4.2.1.22). Catalysed by cystathionine beta-synthase: GBG65_01055.
L-Serine <=> 5,10-Methylenetetrahydromethanopterin. L-Serine + 5,6,7,8-Tetrahydromethanopterin <=> 5,10-Methylenetetrahydromethanopterin + Glycine + H2O (R09099, EC 2.1.2.1). Catalysed by glycine hydroxymethyltransferase: GBG65_04790.
Chitobiose <=> N-Acetyl-D-glucosamine. Chitobiose + H2O <=> 2 N-Acetyl-D-glucosamine (R00022, EC 3.2.1.52). Catalysed by hexosaminidase: GBG65_03845, GBG65_09550.
Uroporphyrinogen I <=> Coproporphyrinogen I. Uroporphyrinogen I <=> Coproporphyrinogen I + 4 CO2 (R04972, EC 4.1.1.37). Catalysed by uroporphyrinogen decarboxylase: hemE.
Protoporphyrin <=> Magnesium protoporphyrin. ATP + Protoporphyrin + Magnesium cation + H2O <=> ADP + Orthophosphate + Magnesium protoporphyrin + 2 H+ (R03877, EC 6.6.1.1). Catalysed by magnesium chelatase subunit I: GBG65_02835.
Heme <=> Heme O. Heme + H2O + trans,trans-Farnesyl diphosphate <=> Heme O + Diphosphate (R07411, EC 2.5.1.141). Catalysed by heme o synthase: GBG65_15165.
Heme O <=> Heme A. Heme O + H2O + 2 Acceptor <=> Heme A + 2 Reduced acceptor (R07412, EC 1.17.99.9). Catalysed by heme a synthase: GBG65_15170.
Heme <=> Biliverdin. Heme + 6 Reduced ferredoxin + 3 Oxygen + 6 H+ <=> Biliverdin + Fe2+ + CO + 6 Oxidized ferredoxin + 3 H2O (R11579, EC 1.14.15.20). Catalysed by heme oxygenase (biliverdin-producing, ferredoxin): GBG65_16640.
Hydroxyproline <=> L-1-Pyrroline-3-hydroxy-5-carboxylate. Hydroxyproline + NAD+ <=> L-1-Pyrroline-3-hydroxy-5-carboxylate + NADH + H+ (R03291, EC 1.5.1.2). Catalysed by pyrroline-5-carboxylate reductase: proC.
Hydroxyproline <=> L-1-Pyrroline-3-hydroxy-5-carboxylate. Hydroxyproline + NADP+ <=> L-1-Pyrroline-3-hydroxy-5-carboxylate + NADPH + H+ (R03293, EC 1.5.1.2). Catalysed by pyrroline-5-carboxylate reductase: proC.
alpha-D-Ribose 1-phosphate <=> D-Ribose 5-phosphate (R01057, EC 5.4.2.2). Catalysed by phosphoglucomutase: GBG65_10470.
UMP <=> UTP. UTP + H2O <=> UMP + Diphosphate (R00662, EC 3.6.1.-). Catalysed by nucleoside triphosphate pyrophosphatase: GBG65_00580.
UMP <=> Uridine. UMP + H2O <=> Uridine + Orthophosphate (R00963, EC 3.1.3.5). Catalysed by 5'-nucleotidase: GBG65_02730; 5'-nucleotidase: GBG65_09730.
UMP <=> Uracil. UMP + Diphosphate <=> Uracil + 5-Phospho-alpha-D-ribose 1-diphosphate (R00966, EC 2.4.2.9). Catalysed by uracil phosphoribosyltransferase: upp (GBG65_01415); pyrimidine operon attenuation protein / uracil phosphoribosyltransferase: pyrR (GBG65_14825).
Thiamin diphosphate <=> Thiamin monophosphate. Thiamin diphosphate + H2O <=> Thiamin monophosphate + Orthophosphate (R00615, EC 3.6.1.-). Catalysed by ribosome biogenesis GTPase / thiamine phosphate phosphatase: rsgA.
Thiamin diphosphate <=> Thiamin triphosphate. Thiamin diphosphate + ADP <=> Thiamin triphosphate + AMP (R11319, EC 2.7.4.3). Catalysed by adenylate kinase: GBG65_05440.
1-Phosphatidyl-D-myo-inositol <=> Inositol 1-phosphate. 1-Phosphatidyl-D-myo-inositol + H2O <=> Inositol 1-phosphate + 1,2-Diacyl-sn-glycerol (R03332, EC 3.1.4.3). Catalysed by phospholipase C: GBG65_09715.
Inositol 1-phosphate <=> myo-Inositol. Inositol 1-phosphate + H2O <=> myo-Inositol + Orthophosphate (R01185, EC 3.1.3.25). Catalysed by myo-inositol-1(or 4)-monophosphatase: GBG65_01235, GBG65_16950.
myo-Inositol <=> 2,4,6/3,5-Pentahydroxycyclohexanone. myo-Inositol + NAD+ <=> 2,4,6/3,5-Pentahydroxycyclohexanone + NADH + H+ (R01183, EC 1.1.1.18). Catalysed by myo-inositol 2-dehydrogenase / D-chiro-inositol 1-dehydrogenase: GBG65_11280.
2,4,6/3,5-Pentahydroxycyclohexanone <=> 3D-3,5/4-Trihydroxycyclohexane-1,2-dione. 2,4,6/3,5-Pentahydroxycyclohexanone <=> 3D-3,5/4-Trihydroxycyclohexane-1,2-dione + H2O (R02782, EC 4.2.1.44). Catalysed by inosose dehydratase: GBG65_11275.
3D-3,5/4-Trihydroxycyclohexane-1,2-dione <=> 5-Deoxy-D-glucuronate. 3D-3,5/4-Trihydroxycyclohexane-1,2-dione + H2O <=> 5-Deoxy-D-glucuronate (R08603, EC 3.7.1.22). Catalysed by 3D-(3,5/4)-trihydroxycyclohexane-1,2-dione acylhydrolase (decyclizing): iolD (GBG65_11270).
5-Deoxy-D-glucuronate <=> 2-Deoxy-5-keto-D-gluconic acid (R08503, EC 5.3.1.30). Catalysed by 5-deoxy-glucuronate isomerase: iolB (GBG65_11265).
Menaquinone <=> Menaquinol. Menaquinone + H+ + NADH <=> Menaquinol + NAD+ (R02964, EC 1.6.5.2). Catalysed by NAD(P)H dehydrogenase (quinone): GBG65_05300; NAD(P)H dehydrogenase (quinone): GBG65_07065, GBG65_07210.
2-Polyprenyl-6-methoxy-1,4-benzoquinone <=> 2-Polyprenyl-3-methyl-6-methoxy-1,4-benzoquinone. 2-Polyprenyl-6-methoxy-1,4-benzoquinone + S-Adenosyl-L-methionine <=> 2-Polyprenyl-3-methyl-6-methoxy-1,4-benzoquinone + S-Adenosyl-L-homocysteine (R08774). Catalysed by demethylmenaquinone methyltransferase / 2-methoxy-6-polyprenyl-1,4-benzoquinol methylase: GBG65_01270.
Links Ubiquinol and Ubiquinone. 2 Ubiquinol + Oxygen + 4 H+ <=> 2 Ubiquinone + 2 H2O + 4 H+ (R11325, EC 7.1.1.7). Catalysed by cytochrome bd ubiquinol oxidase subunit I: GBG65_17445; cytochrome bd ubiquinol oxidase subunit II: cydB (GBG65_17440).
meso-2,6-Diaminoheptanedioate <=> UDP-N-acetylmuramoyl-L-alanyl-gamma-D-glutamyl-meso-2,6-diaminopimelate. ATP + UDP-N-acetylmuramoyl-L-alanyl-D-glutamate + meso-2,6-Diaminoheptanedioate <=> ADP + Orthophosphate + UDP-N-acetylmuramoyl-L-alanyl-gamma-D-glutamyl-meso-2,6-diaminopimelate (R02788, EC 6.3.2.13). Catalysed by UDP-N-acetylmuramoyl-L-alanyl-D-glutamate--2,6-diaminopimelate ligase: GBG65_17620.
UDP-N-acetylmuramoyl-L-alanyl-gamma-D-glutamyl-meso-2,6-diaminopimelate <=> UDP-N-acetylmuramoyl-L-alanyl-D-glutamyl-6-carboxy-L-lysyl-D-alanyl-D-alanine. ATP + UDP-N-acetylmuramoyl-L-alanyl-gamma-D-glutamyl-meso-2,6-diaminopimelate + D-Alanyl-D-alanine <=> ADP + Orthophosphate + UDP-N-acetylmuramoyl-L-alanyl-D-glutamyl-6-carboxy-L-lysyl-D-alanyl-D-alanine (R04617, EC 6.3.2.10). Catalysed by UDP-N-acetylmuramoyl-tripeptide--D-alanyl-D-alanine ligase: GBG65_17615.
UDP-N-acetylmuramoyl-L-alanyl-D-glutamyl-6-carboxy-L-lysyl-D-alanyl-D-alanine <=> Undecaprenyl-diphospho-N-acetylmuramoyl-L-alanyl-D-glutamyl-meso-2,6-diaminopimeloyl-D-alanyl-D-alanine. UDP-N-acetylmuramoyl-L-alanyl-D-glutamyl-6-carboxy-L-lysyl-D-alanyl-D-alanine + di-trans,poly-cis-Undecaprenyl phosphate <=> UMP + Undecaprenyl-diphospho-N-acetylmuramoyl-L-alanyl-D-glutamyl-meso-2,6-diaminopimeloyl-D-alanyl-D-alanine (R05630, EC 2.7.8.13). Catalysed by phospho-N-acetylmuramoyl-pentapeptide-transferase: GBG65_17605.
Undecaprenyl-diphospho-N-acetylmuramoyl-L-alanyl-D-glutamyl-meso-2,6-diaminopimeloyl-D-alanyl-D-alanine <=> Undecaprenyl-diphospho-N-acetylmuramoyl-(N-acetylglucosamine)-L-alanyl-D-glutamyl-meso-2,6-diaminopimeloyl-D-alanyl-D-alanine. Undecaprenyl-diphospho-N-acetylmuramoyl-L-alanyl-D-glutamyl-meso-2,6-diaminopimeloyl-D-alanyl-D-alanine + UDP-N-acetyl-alpha-D-glucosamine <=> Undecaprenyl-diphospho-N-acetylmuramoyl-(N-acetylglucosamine)-L-alanyl-D-glutamyl-meso-2,6-diaminopimeloyl-D-alanyl-D-alanine + UDP (R05032, EC 2.4.1.227). Catalysed by UDP-N-acetylglucosamine--N-acetylmuramyl-(pentapeptide) pyrophosphoryl-undecaprenol N-acetylglucosamine transferase: murG (GBG65_17590).
Sucrose <=> D-Glucose + D-Fructose. Sucrose + H2O <=> D-Fructose + D-Glucose (R00801, EC 3.2.1.20, 3.2.1.26). Catalysed by alpha-glucosidase: GBG65_02325, GBG65_08795; beta-fructofuranosidase: GBG65_18520.
UDP-glucose <=> alpha,alpha'-Trehalose 6-phosphate. UDP-glucose + alpha-D-Glucose 6-phosphate <=> UDP + alpha,alpha'-Trehalose 6-phosphate (R02737, EC 2.4.1.15). Catalysed by trehalose 6-phosphate synthase: otsA (GBG65_00080).
alpha,alpha'-Trehalose 6-phosphate <=> alpha,alpha-Trehalose. alpha,alpha'-Trehalose 6-phosphate + H2O <=> alpha,alpha-Trehalose + Orthophosphate (R02778, EC 3.1.3.12). Catalysed by trehalose 6-phosphate phosphatase: otsB (GBG65_00075).
Cellobiose <=> D-Glucose. Cellobiose + H2O <=> 2 D-Glucose (R00306, EC 3.2.1.21). Catalysed by beta-glucosidase: GBG65_03975; beta-glucosidase: GBG65_09295.
Cellulose <=> Cellodextrin. Cellulose + H2O <=> Cellulose + Cellodextrin (R11307, EC 3.2.1.4). Catalysed by endoglucanase: GBG65_12740.
Cellodextrin <=> Cellobiose. Cellodextrin + (n-2) H2O <=> (n-2) D-Glucose + Cellobiose (R02887, EC 3.2.1.21). Catalysed by beta-glucosidase: GBG65_03975; beta-glucosidase: GBG65_09295.
Cellodextrin <=> Cellobiose (R11308, EC 3.2.1.4). Catalysed by endoglucanase: GBG65_12740.
beta-D-Glucoside <=> D-Glucose. beta-D-Glucoside + H2O <=> D-Glucose + ROH (R03527, EC 3.2.1.21). Catalysed by beta-glucosidase: GBG65_03975; beta-glucosidase: GBG65_09295.
L-Xylulose <=> L-Xylulose 1-phosphate. ATP + L-Xylulose <=> ADP + L-Xylulose 1-phosphate (R01902, EC 2.7.1.5). Catalysed by rhamnulokinase: GBG65_02160.
L-Arabinose <=> L-Ribulose (R01761, EC 5.3.1.4). Catalysed by L-arabinose isomerase: araA (GBG65_02430).
O-Succinyl-L-homoserine <=> 2-Oxobutanoate. O-Succinyl-L-homoserine + H2O <=> 2-Oxobutanoate + Succinate + Ammonia (R00999, EC 2.5.1.48). Catalysed by cystathionine gamma-synthase: GBG65_01050.
O-Succinyl-L-homoserine <=> L-Homocysteine. O-Succinyl-L-homoserine + Hydrogen sulfide <=> L-Homocysteine + Succinate (R01288, EC 2.5.1.48). Catalysed by cystathionine gamma-synthase: GBG65_01050.
(Indol-3-yl)acetamide <=> Indole-3-acetate. (Indol-3-yl)acetamide + H2O <=> Indole-3-acetate + Ammonia (R03096, EC 3.5.1.4). Catalysed by amidase: GBG65_11360, GBG65_14335, GBG65_15295.
3-Hydroxyanthranilate <=> Cinnavalininate. 2 3-Hydroxyanthranilate + 4 Oxygen <=> Cinnavalininate + 2 Superoxide + 2 Hydrogen peroxide + 2 H+ (R02670, EC 1.11.1.6). Catalysed by catalase: GBG65_10110, GBG65_15930.
Nicotinate D-ribonucleotide <=> Nicotinate. Nicotinate D-ribonucleotide + Diphosphate + ADP + Orthophosphate <=> Nicotinate + 5-Phospho-alpha-D-ribose 1-diphosphate + ATP + H2O + H+ (R01724, EC 6.3.4.21). Catalysed by nicotinate phosphoribosyltransferase: GBG65_11775.
Nicotinate <=> Nicotinamide. Nicotinamide + H2O <=> Nicotinate + Ammonia (R01268, EC 3.5.1.19). Catalysed by nicotinamidase/pyrazinamidase: GBG65_00795.
Nicotinate D-ribonucleotide <=> Deamino-NAD+. Deamino-NAD+ + H2O <=> AMP + Nicotinate D-ribonucleotide (R03004, EC 3.6.1.22). Catalysed by NAD+ diphosphatase: nudC (GBG65_20235).
Nicotinate D-ribonucleotide <=> Nicotinate D-ribonucleoside. Nicotinate D-ribonucleotide + H2O <=> Nicotinate D-ribonucleoside + Orthophosphate (R03346, EC 3.1.3.5). Catalysed by 5'-nucleotidase: GBG65_02730; 5'-nucleotidase: GBG65_09730.
Nicotinate D-ribonucleoside <=> Nicotinate. Nicotinate D-ribonucleoside + Orthophosphate <=> Nicotinate + alpha-D-Ribose 1-phosphate + H+ (R02295, EC 2.4.2.1). Catalysed by purine-nucleoside phosphorylase: GBG65_00600.
NAD+ <=> NADP+. ATP + NAD+ <=> ADP + NADP+ (R00104, EC 2.7.1.23). Catalysed by NAD+ kinase: GBG65_04060, GBG65_07680.
dGDP <=> dGTP. dGTP + Pyruvate <=> dGDP + Phosphoenolpyruvate (R01858, EC 2.7.1.40). Catalysed by pyruvate kinase: pyk.
dGDP <=> dGMP. ATP + dGMP <=> ADP + dGDP (R02090, EC 2.7.4.8). Catalysed by guanylate kinase: gmk.
dCDP <=> dCMP. ATP + dCMP <=> ADP + dCDP (R01665, EC 2.7.4.25). Catalysed by CMP/dCMP kinase: cmk.
Links Enzyme N6-(lipoyl)lysine + 4-Methyl-2-oxopentanoate and [Dihydrolipoyllysine-residue (2-methylpropanoyl)transferase] S-(3-methylbutanoyl)dihydrolipoyllysine. 4-Methyl-2-oxopentanoate + Enzyme N6-(lipoyl)lysine <=> [Dihydrolipoyllysine-residue (2-methylpropanoyl)transferase] S-(3-methylbutanoyl)dihydrolipoyllysine + CO2 (R01702, EC 1.2.4.4). Catalysed by 2-oxoisovalerate dehydrogenase E1 component subunit alpha: GBG65_08905; 2-oxoisovalerate dehydrogenase E1 component subunit beta: GBG65_08910.
2-(alpha-D-Mannosyl)-3-phosphoglycerate <=> 2-O-(alpha-D-Mannosyl)-D-glycerate. 2-(alpha-D-Mannosyl)-3-phosphoglycerate + H2O <=> 2-O-(alpha-D-Mannosyl)-D-glycerate + Orthophosphate (R05790, EC 3.1.3.70). Catalysed by mannosyl-3-phosphoglycerate phosphatase: GBG65_13175.
L-Alanine <=> Pyruvate. L-Alanine + NAD+ + H2O <=> Pyruvate + Ammonia + NADH + H+ (R00396, EC 1.4.1.1). Catalysed by alanine dehydrogenase: ald (GBG65_01985).
L-Alanine <=> D-Alanine (R00401, EC 5.1.1.1). Catalysed by alanine racemase: alr (GBG65_05315), alr (GBG65_05325).
2,3-Dihydroxytoluene <=> 2-Hydroxy-6-keto-2,4-heptadienoate. 2,3-Dihydroxytoluene + Oxygen <=> 2-Hydroxy-6-keto-2,4-heptadienoate (R04089, EC 1.13.11.2). Catalysed by catechol 2,3-dioxygenase: GBG65_10140.
4-Guanidinobutanamide <=> 4-Guanidinobutanoate. 4-Guanidinobutanamide + H2O <=> 4-Guanidinobutanoate + Ammonia (R03180, EC 3.5.1.4). Catalysed by amidase: GBG65_11360, GBG65_14335, GBG65_15295.
Indole <=> L-Tryptophan. L-Serine + Indole <=> L-Tryptophan + H2O (R00674, EC 4.2.1.20). Catalysed by tryptophan synthase alpha chain: GBG65_14950; tryptophan synthase beta chain: trpB.
D-Gluconic acid <=> D-Glucono-1,5-lactone. D-Glucono-1,5-lactone + H2O <=> D-Gluconic acid (R01519, EC 3.1.1.17). Catalysed by gluconolactonase: GBG65_08350.
D-Gluconic acid <=> 6-Phospho-D-gluconate. ATP + D-Gluconic acid <=> ADP + 6-Phospho-D-gluconate (R01737, EC 2.7.1.12). Catalysed by gluconokinase: GBG65_10935, GBG65_14310.
O-Phospho-L-serine <=> L-Cysteine. O-Phospho-L-serine + Hydrogen sulfide <=> L-Cysteine + Orthophosphate (R07274, EC 2.5.1.47). Catalysed by cysteine synthase: cysK.
Thymine <=> Thymidine. Thymidine + Orthophosphate <=> Thymine + 2-Deoxy-D-ribose 1-phosphate (R01570, EC 2.4.2.4). Catalysed by thymidine phosphorylase: GBG65_00620.
Thymidine <=> dTMP. ATP + Thymidine <=> ADP + dTMP (R01567, EC 2.7.1.21). Catalysed by thymidine kinase: GBG65_00915.
dTTP <=> dTMP. dTTP + H2O <=> dTMP + Diphosphate (R11323, EC 3.6.1.-). Catalysed by nucleoside triphosphate pyrophosphatase: GBG65_00580.
Thymidine <=> dTMP. dTMP + H2O <=> Thymidine + Orthophosphate (R01569, EC 3.1.3.5). Catalysed by 5'-nucleotidase: GBG65_02730; 5'-nucleotidase: GBG65_09730.
3-Oxopimeloyl-CoA <=> Glutaryl-CoA. 3-Oxopimeloyl-CoA + CoA <=> Glutaryl-CoA + Acetyl-CoA (R05586, EC 2.3.1.16). Catalysed by acetyl-CoA acyltransferase: GBG65_16400.
Biotin <=> Biotinyl-5'-AMP. ATP + Biotin <=> Diphosphate + Biotinyl-5'-AMP (R01074, EC 6.3.4.15). Catalysed by BirA family transcriptional regulator, biotin operon repressor / biotin---[acetyl-CoA-carboxylase] ligase: GBG65_00540.
Biotinyl-5'-AMP <=> Holo-[carboxylase]. Biotinyl-5'-AMP + Apo-[carboxylase] <=> AMP + Holo-[carboxylase] (R05145, EC 6.3.4.15). Catalysed by BirA family transcriptional regulator, biotin operon repressor / biotin---[acetyl-CoA-carboxylase] ligase: GBG65_00540.
Allantoate <=> (S)-Ureidoglycine. Allantoate + H2O <=> (S)-Ureidoglycine + Ammonia + CO2 (R02423, EC 3.5.3.9). Catalysed by allantoate deiminase: GBG65_01850.
Urea <=> Urea-1-carboxylate. ATP + Urea + HCO3- <=> ADP + Orthophosphate + Urea-1-carboxylate (R00774, EC 6.3.4.6). Catalysed by urea/guanidine carboxylase: uca (GBG65_07865).
Urea-1-carboxylate <=> CO2. Urea-1-carboxylate + H2O <=> 2 CO2 + 2 Ammonia (R00005, EC 3.5.1.54). Catalysed by allophanate hydrolase: atzF (GBG65_07860).
HCO3- <=> CO2. HCO3- + H+ <=> CO2 + H2O (R10092, EC 4.2.1.1). Catalysed by carbonic anhydrase: GBG65_11145.
(S)-Ureidoglycine <=> Glycine. (S)-Ureidoglycine + Glyoxylate <=> Glycine + Oxalureate (R10908, EC 2.6.1.112). Catalysed by (S)-ureidoglycine---glyoxylate transaminase: GBG65_01855.
ADP-glucose <=> alpha-Maltose 1-phosphate. ADP-glucose + D-Glucose 1-phosphate <=> ADP + alpha-Maltose 1-phosphate (R11530, EC 2.4.1.342). Catalysed by alpha-maltose-1-phosphate synthase: glgA (GBG65_15240).
alpha-Maltose 1-phosphate <=> Amylose. alpha-Maltose 1-phosphate + Amylose(n) <=> Orthophosphate + Amylose(n+2) (R09994, EC 2.4.99.16). Catalysed by starch synthase (maltosyl-transferring): GBG65_14070.
Starch <=> Dextrin. Starch <=> Dextrin + Maltose (R02112, EC 3.2.1.1). Catalysed by maltose alpha-D-glucosyltransferase / alpha-amylase: treS (GBG65_15260).
Maltodextrin <=> Maltose. Maltodextrin + H2O <=> Maltose (R11262, EC 3.2.1.1). Catalysed by maltose alpha-D-glucosyltransferase / alpha-amylase: treS.
Maltose <=> D-Glucose. Maltose + H2O <=> 2 D-Glucose (R00028, EC 3.2.1.20). Catalysed by alpha-glucosidase: GBG65_02325, GBG65_08795.
Maltose <=> alpha,alpha-Trehalose (R01557, EC 5.4.99.16). Catalysed by maltose alpha-D-glucosyltransferase / alpha-amylase: treS.
Maltose <=> alpha-Maltose 1-phosphate. ATP + Maltose <=> ADP + alpha-Maltose 1-phosphate (R09945, EC 2.7.1.175). Catalysed by maltokinase: GBG65_04185.
Tetrahydrobiopterin <=> 7,8-Dihydrobiopterin. Tetrahydrobiopterin + NADP+ <=> 7,8-Dihydrobiopterin + NADPH + H+ (R11765, EC 1.5.1.3). Catalysed by dihydrofolate reductase: GBG65_12815.
Naringenin 7-O-beta-D-glucoside <=> Naringin. Naringin + H2O <=> Naringenin 7-O-beta-D-glucoside + beta-L-Rhamnose (R13064, EC 3.2.1.40). Catalysed by alpha-L-rhamnosidase: GBG65_02145.
Naringenin <=> Naringenin 7-O-beta-D-glucoside. Naringenin 7-O-beta-D-glucoside + H2O <=> Naringenin + beta-D-Glucose (R13081, EC 3.2.1.21). Catalysed by beta-glucosidase: GBG65_03975; beta-glucosidase: GBG65_09295.
Tyramine <=> 4-Hydroxyphenylacetaldehyde. Tyramine + H2O + Oxygen <=> 4-Hydroxyphenylacetaldehyde + Ammonia + Hydrogen peroxide (R02382, EC 1.4.3.21). Catalysed by primary-amine oxidase: GBG65_07125.
1,3-Diaminopropane <=> 3-Aminopropanal. 1,3-Diaminopropane + Oxygen + H2O <=> 3-Aminopropanal + Ammonia + Hydrogen peroxide (R03139, EC 1.4.3.21). Catalysed by primary-amine oxidase: GBG65_07125.
(S)-4-Hydroxymandelonitrile <=> Dhurrin. Dhurrin + H2O <=> (S)-4-Hydroxymandelonitrile + beta-D-Glucose (R10035, EC 3.2.1.21). Catalysed by beta-glucosidase: GBG65_03975; beta-glucosidase: GBG65_09295.
Reduced FMN <=> FMN. Reduced FMN + NADP+ <=> FMN + NADPH + H+ (R05706, EC 1.5.1.38). Catalysed by FMN reductase: GBG65_01600, GBG65_12755.
Formaldehyde <=> Formate. Formaldehyde + NAD+ + H2O <=> Formate + NADH + H+ (R00604, EC 1.2.1.46). Catalysed by glutathione-independent formaldehyde dehydrogenase: GBG65_15950.
Dopamine <=> 3,4-Dihydroxyphenylacetaldehyde. Dopamine + H2O + Oxygen <=> 3,4-Dihydroxyphenylacetaldehyde + Ammonia + Hydrogen peroxide (R04300, EC 1.4.3.21). Catalysed by primary-amine oxidase: GBG65_07125.
5-Oxoproline <=> L-Glutamate. ATP + 5-Oxoproline + 2 H2O <=> ADP + Orthophosphate + L-Glutamate (R00251, EC 3.5.2.9). Catalysed by 5-oxoprolinase (ATP-hydrolysing) subunit A: GBG65_03625.
Propanoate <=> Propanoyl-CoA. ATP + Propanoate + CoA <=> AMP + Diphosphate + Propanoyl-CoA (R00925, EC 6.2.1.1). Catalysed by acetyl-CoA synthetase: acs, GBG65_13445.
Propanoate <=> Propanoyl phosphate. ATP + Propanoate <=> ADP + Propanoyl phosphate (R01353, EC 2.7.2.1). Catalysed by acetate kinase: GBG65_01000.
D-Tagatose 6-phosphate <=> D-Tagatose 1,6-bisphosphate. D-Tagatose 6-phosphate + ATP <=> D-Tagatose 1,6-bisphosphate + ADP (R03236, EC 2.7.1.11). Catalysed by ATP-dependent phosphofructokinase / diphosphate-dependent phosphofructokinase: GBG65_07445.
myo-Inositol 4-phosphate <=> myo-Inositol. myo-Inositol 4-phosphate + H2O <=> myo-Inositol + Orthophosphate (R01186, EC 3.1.3.25). Catalysed by myo-inositol-1(or 4)-monophosphatase: GBG65_01235, GBG65_16950.
